AGORA2 Escherichia coli O32 H37 str P4: genome-scale metabolic model of Escherichia coli O32 H37 str P4 (version 2.01)
AGORA2 reconstructs the metabolism of human-associated microbes: drafts from KBase/ModelSEED refined with the DEMETER pipeline (Heinken et al. 2023, PMID 36658342).

The model has 3184 reactions, 2611 metabolites and 909 genes. Metabolites by compartment: cytosol 1503, extracellular space 554, periplasm 554.

Subsystems (reactions, genes):
- Transport, periplasmatic: 1143, 0
- Exchange/demand reaction: 576, 105
- Glycerophospholipid metabolism: 189, 27
- Drug metabolism: 184, 3
- Fatty acid synthesis: 127, 10
- Nucleotide interconversion: 77, 48
- Cell wall biosynthesis: 36, 23
- Reactions with no subsystem: 36, 11
- Arginine and proline metabolism: 35, 29
- Glycolysis/gluconeogenesis: 33, 40
- Lipopolysaccharide biosynthesis: 30, 21
- Valine, leucine, and isoleucine metabolism: 29, 32
- Ubiquinone and other terpenoid-quinone biosynthesis: 27, 17
- Phenylalanine metabolism: 27, 30
- Pentose phosphate pathway: 27, 24
- Pyruvate metabolism: 24, 35
- Folate metabolism: 24, 18
- Citric acid cycle: 23, 31
- Pyrimidine synthesis: 23, 17
- Glycine, serine, alanine, and threonine metabolism: 21, 24
- Methionine and cysteine metabolism: 20, 21
- Vitamin B12 metabolism: 20, 11
- Starch and sucrose metabolism: 20, 14
- Pentose and glucuronate interconversions: 18, 18
- Peptide metabolism: 18, 8
- NAD metabolism: 18, 16
- Fructose and mannose metabolism: 18, 17
- Biotin metabolism: 17, 9
- Tyrosine metabolism: 16, 18
- Terpenoid backbone biosynthesis: 16, 9
- Lysine metabolism: 15, 11
- Purine catabolism: 15, 17
- Thiamine metabolism: 14, 14
- Vitamin B2 metabolism: 14, 13
- Vitamin B6 metabolism: 13, 14
- Aminosugar metabolism: 13, 12
- Purine synthesis: 13, 11
- Glyoxylate and dicarboxylate metabolism: 13, 22
- CoA synthesis: 12, 10
- Histidine metabolism: 12, 9
- Pyrimidine catabolism: 12, 7
- Propanoate metabolism: 11, 14
- Tryptophan metabolism: 11, 13
- Glutamate metabolism: 10, 17
- Fatty acid oxidation: 10, 8
- Alanine and aspartate metabolism: 10, 15
- Galactose metabolism: 10, 10
- Butanoate metabolism: 9, 10
- Heme synthesis: 9, 8
- Glutathione metabolism: 8, 13
- Sulfur metabolism: 8, 10
- Urea cycle: 7, 10
- Ascorbate and aldarate metabolism: 6, 4
- Nitrogen metabolism: 6, 3
- Unassigned: 5, 3
- Nucleotide salvage pathway: 4, 4
- Others: 4, 4
- Cholesterol metabolism: 4, 3
- Bile acid metabolism: 3, 0
- Tetrahydrobiopterin metabolism: 3, 2
- Plant polysaccharide degradation: 3, 1
- Inositol phosphate metabolism: 3, 1
- ROS detoxification: 3, 6
- Beta-alanine metabolism: 2, 2
- Biosynthesis of siderophore group nonribosomal peptides: 2, 2
- Nucleotide sugar metabolism: 2, 3
- tRNA Charging: 2, 2
- Carbon fixation pathways in prokaryotes: 1, 2
- Benzoate degradation: 1, 0
- Aminobenzoate degradation: 1, 1
- Transport, extracellular: 1, 0
- Heparan sulfate degradation: 1, 1
- Miscellaneous: 1, 2
- Squalene and cholesterol synthesis: 1, 1
- Oxidative phosphorylation: 1, 1
- Lipoate metabolism: 1, 2
- Selenoamino acid metabolism: 1, 1
- Naphthalene degradation: 1, 3